One subsystem of bin37.fa_assembly.RAST.mdl (vicru93/Community-scale-metabolic-modelling-in-AD), a genome-scale metabolic model of an organism or community that the file does not name: 12 reactions and 26 genes.
The model file names no subsystems; reactions are grouped by the subsystem or pathway that their identifiers have in BiGG, VMH, KEGG or MetaCyc, so a group may be only a fragment of its pathway.

reaction | equation | compartment | EC | gene rule | PMID
phosphoenolpyruvate:D-arabinose-5-phosphate C-(1-carboxyvinyl)transferase (phosphate-hydrolysing, 2-carboxy-2-oxoethyl-forming) | H2O + Phosphoenolpyruvate + D-Arabinose5-phosphate -> Phosphate + 3-Deoxy-D-manno-octulosonate8-phosphate | cytosol | 2.5.1.55, 4.1.2.16 | bin37.fa_assembly.RAST.CDS.387 and bin37.fa_assembly.RAST.CDS.387_mRNA | -
3-Deoxy-D-manno-octulosonate-8-phosphate 8-phosphohydrolase | H2O + 3-Deoxy-D-manno-octulosonate8-phosphate -> Phosphate + KDO | cytosol | 3.1.3.45 | bin37.fa_assembly.RAST.CDS.371 and bin37.fa_assembly.RAST.CDS.371_mRNA and bin37.fa_assembly.RAST.CDS.353 | -
CTP:3-deoxy-D-manno-octulosonate cytidylyltransferase | CTP + KDO -> PPi + H+ + CMP-KDO | cytosol | 2.7.7.38 | bin37.fa_assembly.RAST.CDS.2174_mRNA and bin37.fa_assembly.RAST.CDS.2174 | -
CMP-3-deoxy-D-manno-oct-2-ulosonate:(KDO)-lipid IVA 3-deoxy-D-manno-oct-2-ulosonate transferase | CMP-KDO + KDO-lipid IV(A) <-> CMP + H+ + kdo2-lipid iva | cytosol | 2.4.99.13 | bin37.fa_assembly.RAST.CDS.221 | -
Endotoxin Synthesis (lauroyl transferase) | kdo2-lipid iva + Dodecanoyl-ACP -> Lauroyl-KDO2-lipid IV(A) + ACP | cytosol | 2.3.1.-, 2.3.1.241 | bin37.fa_assembly.RAST.CDS.1883_mRNA and bin37.fa_assembly.RAST.CDS.1883 | -
CMP-3-deoxy-D-manno-oct-2-ulosonate:lipid IVA 3-deoxy-D-manno-oct-2-ulosonate transferase | CMP-KDO + Lipid IV(A) <-> CMP + H+ + KDO-lipid IV(A) | cytosol | 2.4.99.12 | bin37.fa_assembly.RAST.CDS.221 | -
(R)-3-Hydroxytetradecanoly-[acyl-carrier-protein]:UDP-N-acetyl-glucosamine 3-O-(3-hydroxytetradecanoyl)transferase | UDP-N-acetylglucosamine + H+ + HMA -> UDP-3-O-(beta-hydroxymyristoyl)-N-acetylglucosamine + ACP | cytosol | 2.3.1.129 | bin37.fa_assembly.RAST.CDS.1804_mRNA and bin37.fa_assembly.RAST.CDS.439_mRNA and bin37.fa_assembly.RAST.CDS.1804 and bin37.fa_assembly.RAST.CDS.433_mRNA and bin37.fa_assembly.RAST.CDS.2129_mRNA and bin37.fa_assembly.RAST.CDS.433 and bin37.fa_assembly.RAST.CDS.2129 and bin37.fa_assembly.RAST.CDS.439 | -
UDP-3-O-[(3R)-3-hydroxymyristoyl]-N-acetylglucosamine amidohydrolase | H2O + UDP-3-O-(beta-hydroxymyristoyl)-N-acetylglucosamine <-> Acetate + UDP-3-O-(beta-hydroxymyristoyl)-D-glucosamine | cytosol | 3.5.1.108 | bin37.fa_assembly.RAST.CDS.2128 | -
(3R)-3-hydroxymyristoyl-[acyl-carrier protein]:UDP-3-O-[(3R)-3-hydroxymyristoyl]-alpha-D-glucosamine N-acetyltransferase | UDP-3-O-(beta-hydroxymyristoyl)-D-glucosamine + HMA -> UDP-2,3-bis(3-hydroxytetradecanoyl)glucosamine + ACP | cytosol | 2.3.1.191 | bin37.fa_assembly.RAST.CDS.2127 | -
UDP-2,3-bis(3-hydroxytetradecanoyl)glucosamine:2,3-bis-(3-hydroxytetradecanoyl)-alpha-D-glucosaminyl-1-phosphate 2,3-bis(3-hydroxytetradecanoyl)-glucosaminyltransferase | UDP-2,3-bis(3-hydroxytetradecanoyl)glucosamine + Lipid X <-> UDP + Lipid A disaccharide | cytosol | 2.4.1.182 | bin37.fa_assembly.RAST.CDS.349_mRNA and bin37.fa_assembly.RAST.CDS.349 | -
ATP:2,3,2',3'-tetrakis(3-hydroxytetradecanoyl)-D-glucosaminyl-beta-D-1,6-glucosaminyl-alpha-phosphate 4-O'-phosphotransferase | ATP + Lipid A disaccharide -> ADP + H+ + Lipid IV(A) | cytosol | 2.7.1.130 | bin37.fa_assembly.RAST.CDS.2059 and bin37.fa_assembly.RAST.CDS.2059_mRNA | -
UDP-2,3-bis[(3R)-3-hydroxymyristoyl]-alpha-D-glucosamine 2,3-bis[(3R)-3-hydroxymyristoyl]-beta-D-glucosaminyl 1-phosphate phosphohydrolase | H2O + UDP-2,3-bis(3-hydroxytetradecanoyl)glucosamine -> 2 H+ + UMP + Lipid X | cytosol | 3.6.1.54 | bin37.fa_assembly.RAST.CDS.1815_mRNA and bin37.fa_assembly.RAST.CDS.1815 | -

Subsystem: Lipopolysaccharide biosynthesis